Path2Models BMID000000141189: genome-scale metabolic model of Chlamydia trachomatis serovar B (strain Jali20/OT)
Generated automatically from KEGG and MetaCyc with the SuBliMinaL Toolbox for the Path2Models project (PMID 24180668). The file also holds 918 placeholder transport steps without genes, one for each metabolite, which are not listed.

The model has 820 reactions, 1776 metabolites and 454 genes. Metabolites by compartment: intracellular 872, extracellular 871, biomass 33.
The model assigns no subsystems; reactions are grouped by the KEGG pathway of their KEGG reaction, so a group may be only a fragment of its pathway. Arrows are two-way because the pipeline did not curate directions.

Subsystems (reactions, genes):
- Reactions with no subsystem: 364, 151
- Purine metabolism: 48, 38
- Pyrimidine metabolism: 45, 36
- Fatty acid biosynthesis: 43, 11
- Glycolysis / Gluconeogenesis: 27, 32
- Aminoacyl-tRNA biosynthesis: 26, 42
- Pyruvate metabolism: 23, 25
- Citrate cycle (TCA cycle): 21, 19
- One carbon pool by folate: 21, 8
- Carbon fixation in photosynthetic organisms: 18, 20
- Phenylalanine, tyrosine and tryptophan biosynthesis: 17, 17
- Pentose phosphate pathway: 15, 20
- Carbon fixation pathways in prokaryotes: 15, 21
- Terpenoid backbone biosynthesis: 15, 18
- Valine, leucine and isoleucine degradation: 14, 10
- Peptidoglycan biosynthesis: 13, 16
- Folate biosynthesis: 13, 6
- Biotin metabolism: 13, 7
- Porphyrin and chlorophyll metabolism: 13, 20
- Methane metabolism: 12, 16
- Amino sugar and nucleotide sugar metabolism: 12, 17
- Ubiquinone and other terpenoid-quinone biosynthesis: 12, 4
- Lysine biosynthesis: 12, 16
- Glycerophospholipid metabolism: 12, 21
- Lipopolysaccharide biosynthesis: 12, 16
- Glycine, serine and threonine metabolism: 10, 14
- Riboflavin metabolism: 10, 10
- Starch and sucrose metabolism: 9, 10
- Glyoxylate and dicarboxylate metabolism: 8, 5
- Fructose and mannose metabolism: 7, 9
- Biosynthesis of unsaturated fatty acids: 7, 4
- Valine, leucine and isoleucine biosynthesis: 7, 2
- Pantothenate and CoA biosynthesis: 7, 5
- Cysteine and methionine metabolism: 5, 6
- Selenocompound metabolism: 5, 3
- Sulfur metabolism: 5, 2
- Galactose metabolism: 5, 2
- Butanoate metabolism: 5, 6
- Glutathione metabolism: 4, 5
- Alanine, aspartate and glutamate metabolism: 4, 3
- Nicotinate and nicotinamide metabolism: 4, 2
- Lipoic acid metabolism: 4, 5
- Propanoate metabolism: 3, 6
- D-Glutamine and D-glutamate metabolism: 3, 4
- Thiamine metabolism: 3, 5
- Glucosinolate biosynthesis: 3, 1
- Lysine degradation: 2, 3
- Glycerolipid metabolism: 2, 7
- Monoterpenoid biosynthesis: 2, 0
- Inositol phosphate metabolism: 1, 2
- Pentose and glucuronate interconversions: 1, 2
- Cyanoamino acid metabolism: 1, 2
- D-Alanine metabolism: 1, 2
- Tetracycline biosynthesis: 1, 4
- Aflatoxin biosynthesis: 1, 4
- Zeatin biosynthesis: 1, 1
- Biosynthesis of ansamycins: 1, 1
- Toluene degradation: 1, 1
- Arginine and proline metabolism: 1, 1
- Benzoxazinoid biosynthesis: 1, 1
- Fatty acid elongation: 1, 0
- Phenylalanine metabolism: 1, 1
- Tropane, piperidine and pyridine alkaloid biosynthesis: 1, 1
- alpha-Linolenic acid metabolism: 1, 1

Biomass reaction BIOMASS_REACTION: glycine + L-tyrosine zwitterion + L-aspartate(1-) + L-lysinium(1+) + L-threonine zwitterion + L-isoleucine zwitterion + L-leucine zwitterion + L-valine zwitterion + L-argininium(1+) + L-asparagine zwitterion + glutamate(1-) + L-glutamine zwitterion + L-proline + L-histidine zwitterion + L-alanine zwitterion + L-serine + L-cysteine zwitterion + L-methionine zwitterion + L-phenylalanine + L-tryptophan zwitterion + AMP + GMP(3-) + CMP + UMP(2-) + dAMP + dGMP(2-) + dCMP(2-) + dTMP + glycogen + ATP => ADP + phosphate + biomass